One subsystem of AGORA2 Salmonella enterica subsp enterica serovar Agona str 27 O 98, a genome-scale metabolic model of Salmonella enterica subsp enterica serovar Agona str 27 O 98, version 2.01: 19 reactions and 18 genes.

reaction | equation | compartment | EC | gene rule | PMID
1-deoxy-D-xylulose 5-phosphate synthase | Glyceraldehyde 3-phosphate + H+ + Pyruvate → CO2 + 1-deoxy-D-xylulose 5-phosphate | cytosol | 4.1.3.37 | 1265645.3.3785.peg | -
1-deoxy-D-xylulose reductoisomerase, reversible | 1-deoxy-D-xylulose 5-phosphate + H+ + NADPH ⇌ 2-C-methyl-D-erythritol 4-phosphate + NADP+ | cytosol | 1.1.1.267 | SA27_RS27145 or WP_000811905.1 | -
2-C-methyl-D-erythritol 4-phosphate cytidylyltransferase | 2-C-methyl-D-erythritol 4-phosphate + CTP + H+ → 4-(cytidine 5-diphospho)-2-C-methyl-D-erythritol + Diphosphate | cytosol | 2.7.7.60 | SA27_RS17795 or WP_000741640.1 | -
4-(cytidine 5-diphospho)-2-C-methyl-D-erythritol kinase | 4-(cytidine 5-diphospho)-2-C-methyl-D-erythritol + ATP → 2-phospho-4-(cytidine 5-diphospho)-2-C-methyl-D-erythritol + ADP + H+ | cytosol | 2.7.1.148 | SA27_RS08965 | -
2-C-methyl-D-erythritol 2,4-cyclodiphosphate synthase | 2-phospho-4-(cytidine 5-diphospho)-2-C-methyl-D-erythritol → 2-C-methyl-D-erythritol 2,4-cyclodiphosphate + CMP | cytosol | 4.6.1.12 | SA27_RS17790 or WP_001219244.1 | -
2C-methyl-D-erythritol 2,4 cyclodiphosphate dehydratase | 2-C-methyl-D-erythritol 2,4-cyclodiphosphate + NADH → 1-hydroxy-2-methyl-2-(E)-butenyl 4-diphosphate + H2O + NAD+ | cytosol | 1.17.7.1 | SA27_RS11765 | -
1-hydroxy-2-methyl-2-(E)-butenyl 4-diphosphate reductase (dmpp) | 1-hydroxy-2-methyl-2-(E)-butenyl 4-diphosphate + H+ + NADH → Dimethylallyl diphosphate + H2O + NAD+ | cytosol | 1.17.1.2 | WP_001166428.1 or SA27_RS22505 | -
Dimethylallyl-diphosphate:aspulvinone-E dimethylallyltransferase | Aspulvinone E + 2 Dimethylallyl diphosphate ⇌ Aspulvinone H + 2 Diphosphate | cytosol | - | SA27_RS12300 | -
4-hydroxy-3-methylbut-2-enyl diphosphate reductase (NADP), reversible | 1-hydroxy-2-methyl-2-(E)-butenyl 4-diphosphate + H+ + NADPH ⇌ Dimethylallyl diphosphate + H2O + NADP+ | cytosol | 1.17.1.2 | WP_001166428.1 or SA27_RS22505 | -
dimethylallyl-diphosphate:leachianone-G 2-dimethylallyltransferase | Dimethylallyl diphosphate + Leachianone G ⇌ Diphosphate + Sophoraflavanone G | cytosol | - | SA27_RS25295 | -
dimethylallyl-diphosphate:naringenin 8-dimethylallyltransferase | Dimethylallyl diphosphate + Naringenin ⇌ Flavaprenin + Diphosphate | cytosol | - | WP_000139636.1 or SA27_RS19465 | -
1-hydroxy-2-methyl-2-(E)-butenyl 4-diphosphate reductase (ipdp) | 1-hydroxy-2-methyl-2-(E)-butenyl 4-diphosphate + H+ + NADH → H2O + Isopentenyl diphosphate + NAD+ | cytosol | 1.17.1.2 | SA27_RS22505 or WP_001166428.1 | -
geranylgeranyltranstransferase | 2-trans,6-trans,10-trans-geranylgeranyl diphosphate(3-) + Isopentenyl diphosphate → all-trans-Pentaprenyl diphosphate + Diphosphate | cytosol | 2.5.1.81 | WP_001047354.1 or SA27_RS11360 | -
trans-pentaprenyltranstransferase | Isopentenyl diphosphate + all-trans-Pentaprenyl diphosphate → all-trans-Hexaprenyl diphosphate + Diphosphate | cytosol | 2.5.1.90 | SA27_RS11360 or WP_001047354.1 | -
trans-hexaprenyltranstransferase | all-trans-Hexaprenyl diphosphate + Isopentenyl diphosphate → all-trans-Heptaprenyl diphosphate + Diphosphate | cytosol | 2.5.1.30 | SA27_RS11360 or WP_001047354.1 | -
all-trans-Heptaprenyltransferase | all-trans-Heptaprenyl diphosphate + Isopentenyl diphosphate → all-trans-Octaprenyl diphosphate + Diphosphate | cytosol | 2.5.1.90 | WP_001047354.1 or SA27_RS11360 | -
isopentenyl-diphosphateNAD(P)+ oxidoreductase | 1-hydroxy-2-methyl-2-(E)-butenyl 4-diphosphate + H+ + NADPH → H2O + Isopentenyl diphosphate + NADP+ | cytosol | 1.17.1.2 | WP_001166428.1 or SA27_RS22505 | -
S-prenyl-L-cysteine:oxygen oxidoreductase | H2O + O2 + Prenyl-L-cysteine → L-cysteine + Hydrogen peroxide + Prenal | cytosol | - | WP_000051466.1 | -
solanesyl-diphosphate:4-hydroxybenzoate nonaprenyltransferase | 4-hydroxybenzoate + all-trans-Nonaprenyl diphosphate; solanesyl diphosphate ⇌ Nonaprenyl-4-hydroxybenzoate + Diphosphate | cytosol | - | SA27_RS12300 | -

Genes: SA27_RS08965, SA27_RS12300, WP_001166428.1, SA27_RS22505, SA27_RS27145, WP_000811905.1, 1265645.3.3785.peg, WP_001047354.1, SA27_RS11360, SA27_RS25295, SA27_RS11765, SA27_RS17790, WP_001219244.1, SA27_RS17795, WP_000741640.1, WP_000139636.1, SA27_RS19465, WP_000051466.1

Subsystem: Terpenoid backbone biosynthesis